A KEGG organism pathway
Organism: Enterobacter sp. HK169 (Prokaryotes > Bacteria > Enterobacteria > Enterobacter)
Derived from the reference map by orthology, which does not show that the pathway is active here.
Only part of this genome's gene assignments is listed here.

Genes
icd (EnteroDNA1_00173): isocitrate dehydrogenase [K00031; EC 1.1.1.42]
fadD (EnteroDNA1_01046): long-chain-fatty-acid---CoA ligase [K01897; EC 6.2.1.3]
nudC (EnteroDNA1_02994): NAD+ diphosphatase [K03426; EC 3.6.1.22]
katE (EnteroDNA1_00231): catalase [K03781; EC 1.11.1.6]
sodC (EnteroDNA1_00325): superoxide dismutase, Cu-Zn family [K04565; EC 1.15.1.1]

Name of this pathway: Peroxisome - Enterobacter sp. HK169
KEGG pathway enhk04146
Class: Cellular Processes > Transport and catabolism
